Oxidative Phosphorylation in Streptococcus infantarius subsp. infantarius
Subsystem of Streptococcus infantarius subsp. infantarius ATCC BAA-102 (cgj-tang/MAMBO_MCMC_run), a genome-scale metabolic model of Streptococcus infantarius subsp. infantarius. It holds 7 reactions and 5 genes.
The model file names no subsystems; reactions are grouped by the subsystem or pathway that their identifiers have in BiGG, VMH, KEGG or MetaCyc, so a group may be only a fragment of its pathway.

1. calcium transport via ABC system (CA2abc), EC 3.6.3, 3.6.3.8
   ATP [cytosol] + calcium(2+) [extracellular] + H2O [cytosol] -> ADP [cytosol] + calcium(2+) [cytosol] + H+ [cytosol] + phosphate [cytosol]

2. fumarate reductase (FRD7), EC 1.3.99.1
   Fumarate + Ubiquinol-8 -> Ubiquinone-8 + Succinate  (cytosol)

3. L-Lactate dehydrogenase (ubiquinone) (L_LACD2), EC 1.1.2.3
   (S)-lactate + Ubiquinone-8 -> pyruvate + Ubiquinol-8  (cytosol)
   Genes: (0000000.0.peg.1050 [g316] and 0000000.0.peg.1051 [g317]) or 0000000.0.peg.1091 [g318] or 0000000.0.peg.1384 [g319]

4. L-Lactate dehydrogenase (menaquinone) (L_LACD3), EC 1.1.2.3
   (S)-lactate + Menaquinone 8 -> Menaquinol 8 + pyruvate  (cytosol)
   Genes: (0000000.0.peg.1050 [g316] and 0000000.0.peg.1051 [g317]) or 0000000.0.peg.1091 [g318] or 0000000.0.peg.1384 [g319]

5. NADH dehydrogenase (menaquinone-8 & 0 protons) (NADH10), EC 1.6.5.3
   H+ + Menaquinone 8 + NADH -> Menaquinol 8 + NAD+  (cytosol)
   Genes: 0000000.0.peg.393 [g343]

6. NADH dehydrogenase (ubiquinone-8 ) (NADH5), EC 1.6.5.3
   H+ + NADH + Ubiquinone-8 -> NAD+ + Ubiquinol-8  (cytosol)
   Genes: 0000000.0.peg.393 [g343]

7. NADH dehydrogenase (demethylmenaquinone-8 & 0 protons) (NADH9), EC 1.6.5.3
   2-Demethylmenaquinone 8 + H+ + NADH -> 2-Demethylmenaquinol 8 + NAD+  (cytosol)
   Genes: 0000000.0.peg.393 [g343]

Genes: 0000000.0.peg.1050, 0000000.0.peg.1051, 0000000.0.peg.1091, 0000000.0.peg.1384, 0000000.0.peg.393